# Cardiolipin Biosynthesis CL(18:1(9Z)/20:3(11Z,14Z,17Z)/18:4(6Z,9Z,12Z,15Z)/18:0) (SMP0215426, PW217119)

Organism: Homo sapiens
Category: Metabolite Pathway / Metabolic

## Summary
Cardiolipin (CL) is an important component of the inner mitochondrial membrane where it constitutes about 20% of the total lipid composition. It is essential for the optimal function of numerous enzymes that are involved in mitochondrial energy metabolism (Wikipedia). Cardiolipin biosynthesis occurs mainly in the mitochondria, but there also exists an alternative synthesis route for CDP-diacylglycerol that takes place in the endoplasmic reticulum. This second route may supplement this pathway. All membrane-localized enzymes are coloured dark green in the image. First, dihydroxyacetone phosphate (or glycerone phosphate) from glycolysis is used by the cytosolic enzyme glycerol-3-phosphate dehydrogenase [NAD(+)] to synthesize sn-glycerol 3-phosphate. Second, the mitochondrial outer membrane enzyme glycerol-3-phosphate acyltransferase esterifies an acyl-group to the sn-1 position of sn-glycerol 3-phosphate to form 1-acyl-sn-glycerol 3-phosphate (lysophosphatidic acid or LPA). Third, the enzyme 1-acyl-sn-glycerol-3-phosphate acyltransferase converts LPA into phosphatidic acid (PA or 1,2-diacyl-sn-glycerol 3-phosphate) by esterifying an acyl-group to the sn-2 position of the glycerol backbone. PA is then transferred to the inner mitochondrial membrane to continue cardiolipin synthesis. Fourth, magnesium-dependent phosphatidate cytidylyltransferase catalyzes the conversion of PA into CDP-diacylglycerol. Fifth, CDP-diacylglycerol--glycerol-3-phosphate 3-phosphatidyltransferase synthesizes phosphatidylglycerophosphate (PGP). Sixth, phosphatidylglycerophosphatase and protein-tyrosine phosphatase dephosphorylates PGP to form phosphatidylglycerol (PG). Last, cardiolipin synthase catalyzes the synthesis of cardiolipin by transferring a phosphatidyl group from a second CDP-diacylglycerol to PG. It requires a divalent metal cation cofactor.

## Proteins
Glycerol-3-phosphate dehydrogenase [NAD(+)], cytoplasmic (GPD1, P21695); 1-Acyl-sn-glycerol-3-phosphate acyltransferase epsilon (AGPAT5, Q9NUQ2); Phosphatidate cytidylyltransferase 2 (CDS2, O95674); CDP-diacylglycerol--glycerol-3-phosphate 3-phosphatidyltransferase, mitochondrial (PGS1, Q32NB8); Phosphatidylglycerophosphatase and protein-tyrosine phosphatase 1 (PTPMT1, Q8WUK0); Cardiolipin synthase (CRLS1, Q9UJA2); Glycerol-3-phosphate acyltransferase

## Genes in the diagram
GPAM

## Metabolites
Coenzyme A; Cytidine monophosphate; Cytidine triphosphate; Dihydroxyacetone phosphate; Eicosatrienoyl-CoA; Glycerol 3-phosphate; Hydrogen Ion; LysoPA(18:1(9Z)/0:0); NAD; NADH; Oleoyl-CoA; PG(16:0/16:0); Phosphate; Pyrophosphate; Water

## Reactions among these elements
1. Dihydroxyacetone phosphate + NADH => Glycerol 3-phosphate + NAD; catalysed by Glycerol-3-phosphate dehydrogenase [NAD(+)], cytoplasmic (GPD1)
2. Oleoyl-CoA + Glycerol 3-phosphate => Coenzyme A + LysoPA(18:1(9Z)/0:0); catalysed by Glycerol-3-phosphate acyltransferase (GPAM), glycerol-3-phosphate acyltransferase

## References
PMID 16678169, PMID 21173190, PMID 22409430, PMID 18238778, PMID 16460752, PMID 24549054, PMID 7772607, PMID 14702039, PMID 17974005